Cardiolipin Biosynthesis CL(a-13:0/i-16:0/i-16:0/22:0) (PW601160)

Organism: Bos taurus
Category: Metabolic
Propagated by homology from PW455936

Summary
Cardiolipin (CL) is an important component of the inner mitochondrial membrane where it constitutes about 20% of the total lipid composition. It is essential for the optimal function of numerous enzymes that are involved in mitochondrial energy metabolism (Wikipedia). Cardiolipin biosynthesis occurs mainly in the mitochondria, but there also exists an alternative synthesis route for CDP-diacylglycerol that takes place in the endoplasmic reticulum. This second route may supplement this pathway. All membrane-localized enzymes are coloured dark green in the image. First, dihydroxyacetone phosphate (or glycerone phosphate) from glycolysis is used by the cytosolic enzyme glycerol-3-phosphate dehydrogenase [NAD(+)] to synthesize sn-glycerol 3-phosphate. Second, the mitochondrial outer membrane enzyme glycerol-3-phosphate acyltransferase esterifies an acyl-group to the sn-1 position of sn-glycerol 3-phosphate to form 1-acyl-sn-glycerol 3-phosphate (lysophosphatidic acid or LPA). Third, the enzyme 1-acyl-sn-glycerol-3-phosphate acyltransferase converts LPA into phosphatidic acid (PA or 1,2-diacyl-sn-glycerol 3-phosphate) by esterifying an acyl-group to the sn-2 position of the glycerol backbone. PA is then transferred to the inner mitochondrial membrane to continue cardiolipin synthesis. Fourth, magnesium-dependent phosphatidate cytidylyltransferase catalyzes the conversion of PA into CDP-diacylglycerol. Fifth, CDP-diacylglycerol--glycerol-3-phosphate 3-phosphatidyltransferase synthesizes phosphatidylglycerophosphate (PGP). Sixth, phosphatidylglycerophosphatase and protein-tyrosine phosphatase dephosphorylates PGP to form phosphatidylglycerol (PG). Last, cardiolipin synthase catalyzes the synthesis of cardiolipin by transferring a phosphatidyl group from a second CDP-diacylglycerol to PG. It requires a divalent metal cation cofactor.

Proteins
Glycerol-3-phosphate dehydrogenase [NAD(+)], cytoplasmic (GPD1, Q5EA88); Glycerol-3-phosphate dehydrogenase [NAD(+)], cytoplasmic (GPD1, Q2HJE6); Phosphatidate cytidylyltransferase 2 (CDS2, A0JNC1); CDP-diacylglycerol--glycerol-3-phosphate 3-phosphatidyltransferase, mitochondrial (PGS1, Q2KJ28); Glycerol-3-phosphate acyltransferase; 1-Acyl-sn-glycerol-3-phosphate acyltransferase epsilon; Phosphatidylglycerophosphatase and protein-tyrosine phosphatase 1; Cardiolipin synthase

Genes in the diagram
GPAM, AGPAT4, PTPMT1, CRLS1

Metabolites
Anteisotridecanoyl-CoA; CDP-DG(a-13:0/i-16:0); Coenzyme A; Cytidine monophosphate; Cytidine triphosphate; Dihydroxyacetone phosphate; Glycerol 3-phosphate; Hydrogen Ion; Isohexadecanoyl-CoA; LysoPA(a-13:0/0:0); NAD; NADH; PA(a-13:0/i-16:0); PG(16:0/16:0); PGP(a-13:0/i-16:0); Phosphate; Pyrophosphate; Water

Reactions among these elements
1. Dihydroxyacetone phosphate + NADH => Glycerol 3-phosphate + NAD; catalysed by Glycerol-3-phosphate dehydrogenase [NAD(+)], cytoplasmic (GPD1)
2. Anteisotridecanoyl-CoA + Glycerol 3-phosphate => Coenzyme A + LysoPA(a-13:0/0:0); catalysed by Glycerol-3-phosphate acyltransferase
3. LysoPA(a-13:0/0:0) + Isohexadecanoyl-CoA => PA(a-13:0/i-16:0) + Coenzyme A; catalysed by 1-Acyl-sn-glycerol-3-phosphate acyltransferase epsilon
4. Cytidine triphosphate + PA(a-13:0/i-16:0) => Pyrophosphate + CDP-DG(a-13:0/i-16:0); catalysed by Phosphatidate cytidylyltransferase 2
5. CDP-DG(a-13:0/i-16:0) + Glycerol 3-phosphate => PGP(a-13:0/i-16:0) + Cytidine monophosphate; catalysed by CDP-diacylglycerol--glycerol-3-phosphate 3-phosphatidyltransferase, mitochondrial